Vitamin B6 metabolism in an organism or community that the file does not name
Subsystem of gapfilled_cpd00087_c0 (C-CoMP-STC/GEM-mit1002), a genome-scale metabolic model of an organism or community that the file does not name. It holds 8 reactions and 8 genes.
The model file names no subsystems; reactions are grouped by the subsystem or pathway that their identifiers have in BiGG, VMH, KEGG or MetaCyc, so a group may be only a fragment of its pathway.

1. pyridoxine 5'-phosphate synthase, EC 2.6.99.2
   1-deoxy-D-xylulose5-phosphate + 3-Amino-2-oxopropyl phosphate => 2 H2O + Phosphate + H+ + Pyridoxine phosphate  (cytosol)
   Genes: 771

2. Pyridoxine 5-phosphate:oxygen oxidoreductase (deaminating), EC 1.4.3.5
   O2 + Pyridoxine phosphate => Pyridoxal phosphate + H2O2  (cytosol)
   Genes: 1672 or 2621

3. D-erythrose 4-phosphate:NAD+ oxidoreductase, EC 1.2.1.72
   H2O + NAD + D-Erythrose4-phosphate => NADH + 2 H+ + 4-Phosphoerythronate  (cytosol)
   Genes: 840

4. 4-phospho-D-erythronate:NAD+ 2-oxidoreductase, EC 1.1.1.290
   NAD + 4-Phosphoerythronate <=> NADH + H+ + 2-Oxo-3-hydroxy-4-phosphobutanoate  (cytosol)
   Genes: 2447

5. O-Phospho-4-hydroxy-L-threonine:2-oxoglutarate aminotransferase, EC 2.6.1.52
   2-Oxoglutarate + 4-(Phosphonooxy)-threonine <=> L-Glutamate + 2-Oxo-3-hydroxy-4-phosphobutanoate  (cytosol)
   Genes: 2107

6. Pyridoxamine-5'-phosphate:oxygen oxidoreductase (deaminating), EC 1.4.3.5
   H2O + O2 + Pyridoxamine phosphate => NH3 + Pyridoxal phosphate + H2O2  (cytosol)
   Genes: 1672 or 2621

7. NAD-dependent threonine 4-phosphate dehydrogenase, EC 1.1.1.262
   NAD + 4-(Phosphonooxy)-threonine <=> NADH + H+ + 2-Amino-3-oxo-4-phosphonooxybutyrate  (cytosol)
   Genes: 762

8. O-Phospho-4-hydroxy-L-threonine phospho-lyase (adding water), EC 4.2.3.1
   H2O + 4-(Phosphonooxy)-threonine => Phosphate + 4-Hydroxy-L-threonine  (cytosol)
   Genes: 2980

Genes: 771, 840, 1672, 2621, 762, 2447, 2980, 2107